One subsystem of model_Bpertussis_diamond_auto (BioSystemsUM/merlinv4_paper), a genome-scale metabolic model of an organism or community that the file does not name: 127 reactions and 8 genes.

- H2O + 2-Aminobut-2-enoate <-> 2-Oxobutanoate + Ammonia in the inside. 2-Aminobut-2-enoate + H2O <=> 2-Oxobutanoate + Ammonia, no gene assigned. KEGG R08637.
- H2O + 2-Iminobutanoate <-> 2-Oxobutanoate + Ammonia in the inside. 2-Iminobutanoate + H2O <=> 2-Oxobutanoate + Ammonia (EC 3.5.99.10, 4.3.1.19), encoded by BP0139 or BP0798 or BP1611. KEGG R11098.
- H2O + (9Z,15Z)-(13S)-12,13-Epoxyoctadeca-9,11,15-trienoic acid <-> 9-Hydroxy-12-oxo-10(E),15(Z)-octadecadienoic acid in the inside. (9Z,15Z)-(13S)-12,13-Epoxyoctadeca-9,11,15-trienoic acid + H2O <=> 9-Hydroxy-12-oxo-10(E),15(Z)-octadecadienoic acid, no gene assigned. KEGG R12140.
- 5-Oxo-1,2-campholide <-> [(1R)-2,2,3-Trimethyl-5-oxocyclopent-3-enyl]acetate in the inside. 5-Oxo-1,2-campholide <=> [(1R)-2,2,3-Trimethyl-5-oxocyclopent-3-enyl]acetate, no gene assigned. KEGG R10022.
- Abieta-7,13-dien-18,18-diol <-> H2O + Abietal in the inside. Abieta-7,13-dien-18,18-diol <=> Abietal + H2O (EC 1.14.14.145), no gene assigned. KEGG R10078.
- Tetrangomycin <-> H2O + Tetrangulol in the inside. Tetrangomycin <=> Tetrangulol + H2O, no gene assigned. KEGG R06650.
- 6alpha,8beta-Dihydroxygermacra-1(10),4,11(13)-trien-12-oate <-> H2O + Eupatolide in the inside. 6alpha,8beta-Dihydroxygermacra-1(10),4,11(13)-trien-12-oate <=> Eupatolide + H2O (EC 1.14.14.169), no gene assigned. KEGG R12268.
- 2,4,5-Trichloro-2,5-cyclohexadiene-1-ol <-> 2,5-Dichlorophenol + Hydrochloric acid in the inside. 2,4,5-Trichloro-2,5-cyclohexadiene-1-ol <=> 2,5-Dichlorophenol + Hydrochloric acid, no gene assigned. KEGG R05484.
- 2-Chloro-2,5-dihydro-5-oxofuran-2-acetate <-> cis-4-Carboxymethylenebut-2-en-4-olide + Hydrochloric acid in the inside. 2-Chloro-2,5-dihydro-5-oxofuran-2-acetate <=> cis-4-Carboxymethylenebut-2-en-4-olide + Hydrochloric acid, no gene assigned. KEGG R04500.
- Hydrochloric acid + 1,2,4-Trichlorobenzene <-> 1,3,4,6-Tetrachloro-1,4-cyclohexadiene in the inside. 1,2,4-Trichlorobenzene + Hydrochloric acid <=> 1,3,4,6-Tetrachloro-1,4-cyclohexadiene, no gene assigned. KEGG R05483.
- 2,4-Dichloro-2,5-dihydro-5-oxofuran-2-acetate <-> cis-2-Chloro-4-carboxymethylenebut-2-en-1,4-olide + Hydrochloric acid in the inside. 2,4-Dichloro-2,5-dihydro-5-oxofuran-2-acetate <=> cis-2-Chloro-4-carboxymethylenebut-2-en-1,4-olide + Hydrochloric acid, no gene assigned. KEGG R10097.
- Ammonia + HCO3- <-> H2O + Carbamate in the inside. Ammonia + HCO3- <=> Carbamate + H2O (EC 2.7.2.2), no gene assigned. KEGG R12185.
- Carbamate <-> Ammonia + CO2 in the inside. Carbamate <=> Ammonia + CO2 (EC 4.2.1.104, 3.5.1.110), no gene assigned. KEGG R07316.
- Deacetylisoipecoside <-> Demethylisoalangiside in the inside. Deacetylisoipecoside <=> Demethylisoalangiside, no gene assigned. KEGG R05889.
- 6-Hydroxyprotopine <-> 2 H2O + Dihydrosanguinarine in the inside. 6-Hydroxyprotopine <=> Dihydrosanguinarine + 2 H2O, no gene assigned. KEGG R04701.
- 4-Carboxy-2-hydroxy-6-methoxy-6-oxohexa-2,4-dienoate <-> 2-Pyrone-4,6-dicarboxylate + Methanol in the inside. 4-Carboxy-2-hydroxy-6-methoxy-6-oxohexa-2,4-dienoate <=> 2-Pyrone-4,6-dicarboxylate + Methanol, no gene assigned. KEGG R09274.
- Dehydroalanine <-> 2-Iminopropanoate in the inside. Dehydroalanine <=> 2-Iminopropanoate (EC 4.3.1.17), encoded by BP1258 or BP0798. KEGG R11100.
- H2O + 2-Iminopropanoate <-> Ammonia + Pyruvate in the inside. 2-Iminopropanoate + H2O <=> Pyruvate + Ammonia (EC 3.5.99.10, 4.3.1.17), encoded by BP0798 or BP1258 or BP1611. KEGG R11099.
- H2O + Dehydroalanine <-> Ammonia + Pyruvate in the inside. Dehydroalanine + H2O <=> Pyruvate + Ammonia, no gene assigned. KEGG R08698.
- H2O + (S)-2,3,4,5-Tetrahydropyridine-2-carboxylate <-> L-2-Aminoadipate 6-semialdehyde in the inside. (S)-2,3,4,5-Tetrahydropyridine-2-carboxylate + H2O <=> L-2-Aminoadipate 6-semialdehyde (EC 1.2.1.31, 1.4.1.18), no gene assigned. KEGG R02317.
- (2R,3R)-3-Methylglutamyl-5-semialdehyde-N6-lysine <-> H2O + L-Pyrrolysine in the inside. (2R,3R)-3-Methylglutamyl-5-semialdehyde-N6-lysine <=> L-Pyrrolysine + H2O, no gene assigned. KEGG R10013.
- (1R,2S)-Naphthalene 1,2-oxide <-> 1-Naphthol in the inside. (1R,2S)-Naphthalene 1,2-oxide <=> 1-Naphthol, no gene assigned. KEGG R07009.
- (1S,2R)-Naphthalene 1,2-oxide <-> 1-Naphthol in the inside. (1S,2R)-Naphthalene 1,2-oxide <=> 1-Naphthol, no gene assigned. KEGG R07010.
- Dopamine quinone <-> 2-Descarboxy-cyclo-dopa in the inside. Dopamine quinone <=> 2-Descarboxy-cyclo-dopa, no gene assigned. KEGG R08833.
- Betalamic acid + 2-Descarboxy-cyclo-dopa <-> H2O + 2-Descarboxy-betanidin in the inside. 2-Descarboxy-cyclo-dopa + Betalamic acid <=> 2-Descarboxy-betanidin + H2O, no gene assigned. KEGG R08834.
- 2-Aminomalonate semialdehyde <-> Aminoacetaldehyde + CO2 in the inside. 2-Aminomalonate semialdehyde <=> Aminoacetaldehyde + CO2 (EC 1.1.1.276, 1.1.1.387), encoded by BP1447. KEGG R06830.
- Deacetylipecoside <-> Demethylalangiside in the inside. Deacetylipecoside <=> Demethylalangiside, no gene assigned. KEGG R05887.
- H2O + H+ + 5-Hydroxyisourate <-> (S)-Allantoin + CO2 in the inside. 5-Hydroxyisourate + H+ + H2O <=> (S)-Allantoin + CO2, no gene assigned. KEGG R06064.
- Strictosidine aglycone <-> Dialdehyde in the inside. Strictosidine aglycone <=> Dialdehyde, no gene assigned. KEGG R05844.
- H+ + Dialdehyde <-> H2O + 4,21-Dehydrocorynantheine aldehyde in the inside. Dialdehyde + H+ <=> 4,21-Dehydrocorynantheine aldehyde + H2O, no gene assigned. KEGG R05845.
- 4,21-Dehydrocorynantheine aldehyde <-> 4,21-Dehydrogeissoschizine in the inside. 4,21-Dehydrocorynantheine aldehyde <=> 4,21-Dehydrogeissoschizine, no gene assigned. KEGG R05824.
- 4,21-Dehydrogeissoschizine <-> Cathenamine in the inside. 4,21-Dehydrogeissoschizine <=> Cathenamine, no gene assigned. KEGG R05846.
- 1-(Methylnitrosoamino)-4-(3-pyridinyl)-1,4-butanediol <-> N-Nitrosomethanamine + 5-(3-Pyridyl)-2-hydroxytetrahydrofuran in the inside. 1-(Methylnitrosoamino)-4-(3-pyridinyl)-1,4-butanediol <=> 5-(3-Pyridyl)-2-hydroxytetrahydrofuran + N-Nitrosomethanamine, no gene assigned. KEGG R09434.
- 4-Hydroxy-4-(methylnitrosoamino)-1-(3-pyridinyl)-1-butanone <-> N-Nitrosomethanamine + 4-Oxo-1-(3-pyridyl)-1-butanone in the inside. 4-Hydroxy-4-(methylnitrosoamino)-1-(3-pyridinyl)-1-butanone <=> 4-Oxo-1-(3-pyridyl)-1-butanone + N-Nitrosomethanamine, no gene assigned. KEGG R09433.
- 2-Amino-3-oxo-4-phosphonooxybutyrate <-> 3-Amino-2-oxopropyl phosphate + CO2 in the inside. 2-Amino-3-oxo-4-phosphonooxybutyrate <=> 3-Amino-2-oxopropyl phosphate + CO2 (EC 1.1.1.262), no gene assigned. KEGG R07406.
- H+ + NADH + (Z)-3-Ureidoacrylate peracid <-> H2O + NAD+ + Ureidoacrylate in the inside. (Z)-3-Ureidoacrylate peracid + NADH + H+ <=> Ureidoacrylate + NAD+ + H2O, no gene assigned. KEGG R09981.
- Aminoacetone + CO2 <-> L-2-Amino-3-oxobutanoic acid in the inside. Aminoacetone + CO2 <=> L-2-Amino-3-oxobutanoic acid (EC 1.1.1.381), no gene assigned. KEGG R03758.
- (4S)-7-Hydroxy-4-isopropenyl-7-methyl-2-oxo-oxepanone <-> (3S)-3-Isopropenyl-6-oxoheptanoate in the inside. (4S)-7-Hydroxy-4-isopropenyl-7-methyl-2-oxo-oxepanone <=> (3S)-3-Isopropenyl-6-oxoheptanoate (EC 1.14.13.105), no gene assigned. KEGG R09391.
- H2O + S-Sulfinatoglutathione <-> Sulfite + Glutathione in the inside. S-Sulfinatoglutathione + H2O <=> Glutathione + Sulfite (EC 1.13.11.18), no gene assigned. KEGG R11947.
- Selenodiglutathione + Glutathione <-> Glutathione disulfide + Glutathioselenol in the inside. Selenodiglutathione + Glutathione <=> Glutathioselenol + Glutathione disulfide, no gene assigned. KEGG R09368.
- 2 H+ + Selenite + 4 Glutathione <-> Glutathione disulfide + 3 H2O + Selenodiglutathione in the inside. Selenite + 4 Glutathione + 2 H+ <=> Selenodiglutathione + Glutathione disulfide + 3 H2O, no gene assigned. KEGG R09367.
- Indole-3-acetaldoxime N-oxide + Glutathione <-> H2O + S-[(E)-N-Hydroxy(indol-3-yl)acetimidoyl]-L-glutathione in the inside. Indole-3-acetaldoxime N-oxide + Glutathione <=> S-[(E)-N-Hydroxy(indol-3-yl)acetimidoyl]-L-glutathione + H2O (EC 1.14.14.45), no gene assigned. KEGG R11736.
- Formaldehyde + Glutathione <-> S-(Hydroxymethyl)glutathione in the inside. Glutathione + Formaldehyde <=> S-(Hydroxymethyl)glutathione (EC 4.4.1.22), no gene assigned. KEGG R06982.
- 1-aci-Nitro-2-phenylethane + Glutathione <-> H2O + S-[(Z)-N-Hydroxy(phenyl)acetimidoyl]-L-glutathione in the inside. 1-aci-Nitro-2-phenylethane + Glutathione <=> S-[(Z)-N-Hydroxy(phenyl)acetimidoyl]-L-glutathione + H2O (EC 1.14.14.45), no gene assigned. KEGG R11739.
- 4-Aminobutyraldehyde <-> H2O + 1-Pyrroline in the inside. 4-Aminobutyraldehyde <=> 1-Pyrroline + H2O (EC 2.6.1.82), no gene assigned. KEGG R07408.
- 2 Monodehydroascorbate <-> Ascorbate + Dehydroascorbate in the inside. 2 Monodehydroascorbate <=> Dehydroascorbate + Ascorbate (EC 1.11.1.11), no gene assigned. KEGG R03186.
- Ascorbate <-> L-xylo-Hexulonolactone in the inside. Ascorbate <=> L-xylo-Hexulonolactone (EC 1.1.3.8), no gene assigned. KEGG R00647.
- Trypanothione + Dehydroascorbate <-> Trypanothione disulfide + Ascorbate in the inside. Trypanothione + Dehydroascorbate <=> Trypanothione disulfide + Ascorbate, no gene assigned. KEGG R08358.
- 2 Ferricytochrome c + Ascorbate <-> 2 H+ + 2 Ferrocytochrome c + Dehydroascorbate in the inside. Ascorbate + 2 Ferricytochrome c <=> Dehydroascorbate + 2 Ferrocytochrome c + 2 H+ (EC 1.3.2.3), no gene assigned. KEGG R07679.
- Oxygen + H+ + 2 Ferrocytochrome c + Nitroxyl <-> H2O + 2 Ferricytochrome c + Nitrite in the inside. Nitroxyl + 2 Ferrocytochrome c + Oxygen + H+ <=> Nitrite + 2 Ferricytochrome c + H2O (EC 1.7.3.6), no gene assigned. KEGG R10914.
- Trypanothione + Tryparedoxin disulfide <-> Trypanothione disulfide + Tryparedoxin in the inside. Trypanothione + Tryparedoxin disulfide <=> Trypanothione disulfide + Tryparedoxin, no gene assigned. KEGG R08361.
- L-Dopachrome + 3,4-Dihydroxy-L-phenylalanine <-> 2-Carboxy-2,3-dihydro-5,6-dihydroxyindole + Dopaquinone in the inside. L-Dopachrome + 3,4-Dihydroxy-L-phenylalanine <=> 2-Carboxy-2,3-dihydro-5,6-dihydroxyindole + Dopaquinone, no gene assigned. KEGG R03672.
- Dopaquinone <-> 2-Carboxy-2,3-dihydro-5,6-dihydroxyindole in the inside. Dopaquinone <=> 2-Carboxy-2,3-dihydro-5,6-dihydroxyindole, no gene assigned. KEGG R02962.
- 2-Carboxy-2,3-dihydro-5,6-dihydroxyindole + Betalamic acid <-> H2O + Betanidin in the inside. 2-Carboxy-2,3-dihydro-5,6-dihydroxyindole + Betalamic acid <=> Betanidin + H2O, no gene assigned. KEGG R08821.
- Dopaxanthin quinone <-> Betanidin in the inside. Dopaxanthin quinone <=> Betanidin, no gene assigned. KEGG R08829.
- 6-Hydroxyhexan-6-olide <-> Adipate semialdehyde in the inside. 6-Hydroxyhexan-6-olide <=> Adipate semialdehyde, no gene assigned. KEGG R05098.
- 4-[(Hydroxymethyl)nitrosoamino]-1-(3-pyridinyl)-1-butanone <-> Formaldehyde + 4-(Nitrosoamino)-1-(3-pyridinyl)-1-butanone in the inside. 4-[(Hydroxymethyl)nitrosoamino]-1-(3-pyridinyl)-1-butanone <=> 4-(Nitrosoamino)-1-(3-pyridinyl)-1-butanone + Formaldehyde, no gene assigned. KEGG R09431.
- Formaldehyde + Mycothiol <-> S-(Hydroxymethyl)mycothiol in the inside. Formaldehyde + Mycothiol <=> S-(Hydroxymethyl)mycothiol, no gene assigned. KEGG R10302.
- alpha-[3-[(Hydroxymethyl)nitrosoamino]propyl]-3-pyridinemethanol <-> alpha-[3-(Nitrosoamino)propyl]-3-pyridinemethanol + Formaldehyde in the inside. alpha-[3-[(Hydroxymethyl)nitrosoamino]propyl]-3-pyridinemethanol <=> alpha-[3-(Nitrosoamino)propyl]-3-pyridinemethanol + Formaldehyde, no gene assigned. KEGG R09432.
- H+ + Dihydrochanoclavine-I aldehyde <-> H2O + 6,8-Dimethyl-6,7-didehydroergoline in the inside. Dihydrochanoclavine-I aldehyde + H+ <=> 6,8-Dimethyl-6,7-didehydroergoline + H2O, no gene assigned. KEGG R12091.
- L-Dopachrome <-> 5,6-Dihydroxyindole + CO2 in the inside. L-Dopachrome <=> 5,6-Dihydroxyindole + CO2, no gene assigned. KEGG R03674.
- 2,6-Dihydroxypseudooxynicotine <-> H2O + 2,6-Dihydroxy-N-methylmyosmine in the inside. 2,6-Dihydroxypseudooxynicotine <=> 2,6-Dihydroxy-N-methylmyosmine + H2O, no gene assigned. KEGG R07947.
- dTDP-2,6-dideoxy-D-glycero-hex-2-enos-4-ulose <-> dTDP-3,4-dioxo-2,6-dideoxy-D-glucose in the inside. dTDP-2,6-dideoxy-D-glycero-hex-2-enos-4-ulose <=> dTDP-3,4-dioxo-2,6-dideoxy-D-glucose (EC 4.2.1.159), no gene assigned. KEGG R11034.
- [Sulfur-carrier protein]-Gly-NH-CH2-C(O)-S-L-cysteine <-> [Sulfur-carrier protein]-Gly-Gly-L-Cys in the inside. [Sulfur-carrier protein]-Gly-NH-CH2-C(O)-S-L-cysteine <=> [Sulfur-carrier protein]-Gly-Gly-L-Cys (EC 3.13.1.6), no gene assigned. KEGG R11523.
- 9alpha-Hydroxyandrosta-1,4-diene-3,17-dione <-> 3-Hydroxy-9,10-secoandrosta-1,3,5(10)-triene-9,17-dione in the inside. 9alpha-Hydroxyandrosta-1,4-diene-3,17-dione <=> 3-Hydroxy-9,10-secoandrosta-1,3,5(10)-triene-9,17-dione, no gene assigned. KEGG R09885.
- 3alpha-Hydroxy-3,5-dihydromonacolin L acid <-> H2O + Monacolin L acid in the inside. 3alpha-Hydroxy-3,5-dihydromonacolin L acid <=> Monacolin L acid + H2O (EC 1.14.14.124), no gene assigned. KEGG R10792.
- FMN-N5-oxide + NADH <-> H2O + H+ + NAD+ + FMN in the inside. FMN-N5-oxide + NADH <=> FMN + H2O + NAD+ + H+ (EC 1.14.14.22, 1.14.99.46), no gene assigned. KEGG R12539.
- (1R,2S)-Naphthalene 1,2-oxide <-> 2-Naphthol in the inside. (1R,2S)-Naphthalene 1,2-oxide <=> 2-Naphthol, no gene assigned. KEGG R07011.
- (1S,2R)-Naphthalene 1,2-oxide <-> 2-Naphthol in the inside. (1S,2R)-Naphthalene 1,2-oxide <=> 2-Naphthol, no gene assigned. KEGG R07012.
- Aldophosphamide <-> Acrolein + Phosphoramide mustard in the inside. Aldophosphamide <=> Phosphoramide mustard + Acrolein, no gene assigned. KEGG R08279.
- Aldoifosfamide <-> Acrolein + Isophosphoramide mustard in the inside. Aldoifosfamide <=> Isophosphoramide mustard + Acrolein, no gene assigned. KEGG R08289.
- 2-Succinylbenzoyl-CoA <-> Spirodilactone + CoA in the inside. 2-Succinylbenzoyl-CoA <=> Spirodilactone + CoA, no gene assigned. KEGG R05455.
- 1-Carboxybiuret <-> CO2 + Biuret in the inside. 1-Carboxybiuret <=> Biuret + CO2, no gene assigned. KEGG R12335.
- (E)-2-Methylbutanal oxime <-> (Z)-2-Methylbutanal oxime in the inside. (E)-2-Methylbutanal oxime <=> (Z)-2-Methylbutanal oxime (EC 1.14.14.41), no gene assigned. KEGG R10030.
- H2O + Iminoglycine <-> Glyoxylate + Ammonia in the inside. Iminoglycine + H2O <=> Glyoxylate + Ammonia (EC 1.4.3.19), no gene assigned. KEGG R10245.
- 7-(Dihydroxymethyl)bacteriochlorophyllide c <-> H2O + Bacteriochlorophyllide e in the inside. 7-(Dihydroxymethyl)bacteriochlorophyllide c <=> Bacteriochlorophyllide e + H2O (EC 1.17.98.2), no gene assigned. KEGG R11709.
- 6alpha-Hydroxygermacra-1(10),4,11(13)-trien-12-oate <-> H2O + Costunolide in the inside. 6alpha-Hydroxygermacra-1(10),4,11(13)-trien-12-oate <=> Costunolide + H2O (EC 1.14.14.150), no gene assigned. KEGG R12132.
- H2O + 5-(N-Methyl-4,5-dihydro-1H-pyrrol-2-yl)pyridin-2-ol <-> 6-Hydroxypseudooxynicotine in the inside. 5-(N-Methyl-4,5-dihydro-1H-pyrrol-2-yl)pyridin-2-ol + H2O <=> 6-Hydroxypseudooxynicotine (EC 1.5.3.5, 1.5.3.6), no gene assigned. KEGG R11049.
- 8alpha-Hydroxygermacra-1(10),4,11(13)-trien-12-oate <-> 8-epi-Inunolide + H2O in the inside. 8alpha-Hydroxygermacra-1(10),4,11(13)-trien-12-oate <=> 8-epi-Inunolide + H2O (EC 1.14.14.170), no gene assigned. KEGG R12274.
- 2,4-Dihydroxycinnamoyl-CoA <-> Umbelliferone + CoA in the inside. 2,4-Dihydroxycinnamoyl-CoA <=> Umbelliferone + CoA, no gene assigned. KEGG R12310.
- H2O + H+ + 5-Hydroxyisourate <-> (R)(-)-Allantoin + CO2 in the inside. 5-Hydroxyisourate + H+ + H2O <=> (R)(-)-Allantoin + CO2, no gene assigned. KEGG R06063.
- (E)-Phenylacetaldoxime <-> (Z)-Phenylacetaldehyde oxime in the inside. (E)-Phenylacetaldoxime <=> (Z)-Phenylacetaldehyde oxime (EC 1.14.14.44), no gene assigned. KEGG R10041.
- C-13(2)-Carboxypyropheophorbide a <-> Pyropheophorbide a + CO2 in the inside. C-13(2)-Carboxypyropheophorbide a <=> Pyropheophorbide a + CO2 (EC 3.1.1.82), no gene assigned. KEGG R08976.
- Oxygen + (1R,6R)-1,4,5,5a,6,9-Hexahydrophenazine-1,6-dicarboxylate <-> (1R,10aS)-1,4,10,10a-Tetrahydrophenazine-1-carboxylate + Hydrogen peroxide + CO2 in the inside. (1R,6R)-1,4,5,5a,6,9-Hexahydrophenazine-1,6-dicarboxylate + Oxygen <=> (1R,10aS)-1,4,10,10a-Tetrahydrophenazine-1-carboxylate + Hydrogen peroxide + CO2, no gene assigned. KEGG R11570.
- (1R,10aS)-1,4,10,10a-Tetrahydrophenazine-1-carboxylate <-> (1R)-1,4,5,10-Tetrahydrophenazine-1-carboxylate in the inside. (1R,10aS)-1,4,10,10a-Tetrahydrophenazine-1-carboxylate <=> (1R)-1,4,5,10-Tetrahydrophenazine-1-carboxylate, no gene assigned. KEGG R11571.
- Oxygen + (1R)-1,4,5,10-Tetrahydrophenazine-1-carboxylate <-> 5,10-Dihydrophenazine + Hydrogen peroxide + CO2 in the inside. (1R)-1,4,5,10-Tetrahydrophenazine-1-carboxylate + Oxygen <=> 5,10-Dihydrophenazine + Hydrogen peroxide + CO2, no gene assigned. KEGG R11572.
- Oxygen + 5,10-Dihydrophenazine <-> Phenazine + Hydrogen peroxide in the inside. 5,10-Dihydrophenazine + Oxygen <=> Phenazine + Hydrogen peroxide, no gene assigned. KEGG R11573.
- (E)-2-Methylpropanal oxime <-> (Z)-2-Methylpropanal oxime in the inside. (E)-2-Methylpropanal oxime <=> (Z)-2-Methylpropanal oxime (EC 1.14.14.41), no gene assigned. KEGG R10034.
- 1,6,6-Trimethyl-2,7-dioxabicyclo[3.2.2]nonan-3-one <-> 4,5-Dihydro-5,5-dimethyl-4-(3-oxobutyl)furan-2(3H)-one in the inside. 1,6,6-Trimethyl-2,7-dioxabicyclo[3.2.2]nonan-3-one <=> 4,5-Dihydro-5,5-dimethyl-4-(3-oxobutyl)furan-2(3H)-one, no gene assigned. KEGG R04578.
- (4R)-7-Hydroxy-4-isopropenyl-7-methyl-2-oxo-oxepanone <-> (3R)-3-Isopropenyl-6-oxoheptanoate in the inside. (4R)-7-Hydroxy-4-isopropenyl-7-methyl-2-oxo-oxepanone <=> (3R)-3-Isopropenyl-6-oxoheptanoate (EC 1.14.13.105), no gene assigned. KEGG R09392.
- H+ + Chanoclavine-I aldehyde <-> H2O + 6,8-Dimethyl-6,7,8,9-tetradehydroergoline in the inside. Chanoclavine-I aldehyde + H+ <=> 6,8-Dimethyl-6,7,8,9-tetradehydroergoline + H2O, no gene assigned. KEGG R12094.
- H2O + Aurachin B <-> 3,4-Dihydroxy-2-methy-4-[(2E,6E)-farnesyl]-3,4-dihydroquinoline 1-oxide in the inside. Aurachin B + H2O <=> 3,4-Dihydroxy-2-methy-4-[(2E,6E)-farnesyl]-3,4-dihydroquinoline 1-oxide (EC 1.1.1.394), no gene assigned. KEGG R11148.
- L-Hydroxyarginine <-> H2O + Guanidine + (S)-1-Pyrroline-5-carboxylate in the inside. L-Hydroxyarginine <=> Guanidine + (S)-1-Pyrroline-5-carboxylate + H2O (EC 1.14.20.7), no gene assigned. KEGG R10082.
- 7-O-Acetylsalutaridinol <-> Acetate + Thebaine in the inside. 7-O-Acetylsalutaridinol <=> Thebaine + Acetate (EC 4.2.99.24), no gene assigned. KEGG R04769.
- 2-Aminobut-2-enoate <-> 2-Iminobutanoate in the inside. 2-Aminobut-2-enoate <=> 2-Iminobutanoate (EC 4.3.1.19), encoded by BP0798 or BP0139. KEGG R11101.
- (5aS)-5,5a-Dihydrophenazine-1,6-dicarboxylate <-> 5,10-Dihydrophenazine-1,6-dicarboxylate in the inside. (5aS)-5,5a-Dihydrophenazine-1,6-dicarboxylate <=> 5,10-Dihydrophenazine-1,6-dicarboxylate, no gene assigned. KEGG R11574.
- Oxygen + 5,10-Dihydrophenazine-1,6-dicarboxylate <-> Phenazine-1,6-dicarboxylic acid + Hydrogen peroxide in the inside. 5,10-Dihydrophenazine-1,6-dicarboxylate + Oxygen <=> Phenazine-1,6-dicarboxylic acid + Hydrogen peroxide, no gene assigned. KEGG R11575.
- H2O + 5-Formyl-2-furoate <-> 5-(Dihydroxymethyl)furan-2-carboxylate in the inside. 5-Formyl-2-furoate + H2O <=> 5-(Dihydroxymethyl)furan-2-carboxylate (EC 1.1.3.47), no gene assigned. KEGG R10856.
- 2,5-Diaminopyrimidine nucleoside triphosphate <-> 2,5-Diamino-6-(5'-triphosphoryl-3',4'-trihydroxy-2'-oxopentyl)-amino-4-oxopyrimidine in the inside. 2,5-Diaminopyrimidine nucleoside triphosphate <=> 2,5-Diamino-6-(5'-triphosphoryl-3',4'-trihydroxy-2'-oxopentyl)-amino-4-oxopyrimidine (EC 3.5.4.16), encoded by BP2797. KEGG R05048.
- H2O + 7,8-Dihydroneopterin 3'-triphosphate <-> 2,5-Diamino-6-(5'-triphosphoryl-3',4'-trihydroxy-2'-oxopentyl)-amino-4-oxopyrimidine in the inside. 7,8-Dihydroneopterin 3'-triphosphate + H2O <=> 2,5-Diamino-6-(5'-triphosphoryl-3',4'-trihydroxy-2'-oxopentyl)-amino-4-oxopyrimidine (EC 3.5.4.16), encoded by BP2797. KEGG R04639.
- H2O + Furan-2,5-dicarbaldehyde <-> 5-(Dihydroxymethyl)furan-2-carbaldehyde in the inside. Furan-2,5-dicarbaldehyde + H2O <=> 5-(Dihydroxymethyl)furan-2-carbaldehyde (EC 1.1.3.47), no gene assigned. KEGG R10854.
- (10aS)-10,10a-Dihydrophenazine-1-carboxylate <-> 5,10-Dihydrophenazine-1-carboxylate in the inside. (10aS)-10,10a-Dihydrophenazine-1-carboxylate <=> 5,10-Dihydrophenazine-1-carboxylate, no gene assigned. KEGG R11576.
- Oxygen + 5,10-Dihydrophenazine-1-carboxylate <-> Phenazine-1-carboxylate + Hydrogen peroxide in the inside. 5,10-Dihydrophenazine-1-carboxylate + Oxygen <=> Phenazine-1-carboxylate + Hydrogen peroxide, no gene assigned. KEGG R11577.
- Oxygen + Liquiritigenin + [Reduced NADPH---hemoprotein reductase] <-> H2O + [Oxidized NADPH---hemoprotein reductase] + Licodione in the inside. Liquiritigenin + [Reduced NADPH---hemoprotein reductase] + Oxygen <=> Licodione + [Oxidized NADPH---hemoprotein reductase] + H2O (EC 1.14.14.162), no gene assigned. KEGG R07198.
- H2O + N-Methylmyosmine <-> Pseudooxynicotine in the inside. N-Methylmyosmine + H2O <=> Pseudooxynicotine, no gene assigned. KEGG R11176.
- H2O + Iminoarginine <-> Ammonia + 5-Guanidino-2-oxopentanoate in the inside. Iminoarginine + H2O <=> 5-Guanidino-2-oxopentanoate + Ammonia (EC 1.4.99.6), no gene assigned. KEGG R11017.
- Hydroxymethylbilane <-> H2O + Uroporphyrinogen I in the inside. Hydroxymethylbilane <=> Uroporphyrinogen I + H2O, no gene assigned. KEGG R03166.
- (13S,14R)-1,8-Dihydroxy-13-O-acetyl-N-methylcanadine <-> H+ + 4'-O-Desmethyl-3-O-acetylpapaveroxine in the inside. (13S,14R)-1,8-Dihydroxy-13-O-acetyl-N-methylcanadine <=> 4'-O-Desmethyl-3-O-acetylpapaveroxine + H+, no gene assigned. KEGG R11691.
- Fumiquinazoline C <-> Fumiquinazoline D in the inside. Fumiquinazoline C <=> Fumiquinazoline D, no gene assigned. KEGG R12421.
- Bathorhodopsin <-> Lumirhodopsin in the inside. Bathorhodopsin <=> Lumirhodopsin, no gene assigned. KEGG R05041.
- Lumirhodopsin <-> Metarhodopsin in the inside. Lumirhodopsin <=> Metarhodopsin, no gene assigned. KEGG R06194.
- 6-Hydroxyferuloyl-CoA <-> Scopoletin + CoA in the inside. 6-Hydroxyferuloyl-CoA <=> Scopoletin + CoA, no gene assigned. KEGG R11550.
- Trichloroethanol <-> Chloral in the inside. Trichloroethanol <=> Chloral, no gene assigned. KEGG R09149.
- 4-Methyl-2-oxopentanoate + CO2 <-> (2S)-2-Isopropyl-3-oxosuccinate in the inside. 4-Methyl-2-oxopentanoate + CO2 <=> (2S)-2-Isopropyl-3-oxosuccinate (EC 1.1.1.85), encoded by BP2291 or BP1483. KEGG R01652.
- 2 Oxygen + 2 2,3,6-Trihydroxypyridine <-> Blue pigment + 2 Hydrogen peroxide in the inside. 2 2,3,6-Trihydroxypyridine + 2 Oxygen <=> Blue pigment + 2 Hydrogen peroxide, no gene assigned. KEGG R07948.
- Papaveroxine <-> Narcotine hemiacetal in the inside. Papaveroxine <=> Narcotine hemiacetal, no gene assigned. KEGG R10018.
- Epoxypheophorbide a + H2O <-> Red chlorophyll catabolite in the inside. Epoxypheophorbide a + H2O <=> Red chlorophyll catabolite (EC 1.14.15.17), no gene assigned. KEGG R11228.
- 4'-O-Desmethylpapaveroxine <-> Narcotoline hemiacetal in the inside. 4'-O-Desmethylpapaveroxine <=> Narcotoline hemiacetal, no gene assigned. KEGG R11695.
- 16-Epivellosimine <-> Vellosimine in the inside. 16-Epivellosimine <=> Vellosimine, no gene assigned. KEGG R05826.
- 4,5-seco-Dopa <-> H2O + Betalamic acid in the inside. 4,5-seco-Dopa <=> Betalamic acid + H2O, no gene assigned. KEGG R08837.
- 3-Methoxytyramine + Betalamic acid <-> H2O + 3-Methoxytyramine-betaxanthin in the inside. 3-Methoxytyramine + Betalamic acid <=> 3-Methoxytyramine-betaxanthin + H2O, no gene assigned. KEGG R08831.
- Betalamic acid + 3,4-Dihydroxy-L-phenylalanine <-> H2O + Dopaxanthin in the inside. 3,4-Dihydroxy-L-phenylalanine + Betalamic acid <=> Dopaxanthin + H2O, no gene assigned. KEGG R08827.
- L-Tyrosine + Betalamic acid <-> H2O + Portulacaxanthin II in the inside. L-Tyrosine + Betalamic acid <=> Portulacaxanthin II + H2O, no gene assigned. KEGG R08825.
- cyclo-Dopa-glucuronylglucoside + Betalamic acid <-> H2O + Amaranthin in the inside. cyclo-Dopa-glucuronylglucoside + Betalamic acid <=> Amaranthin + H2O, no gene assigned. KEGG R08818.
- Dopamine + Betalamic acid <-> H2O + Miraxanthin-V in the inside. Dopamine + Betalamic acid <=> Miraxanthin-V + H2O, no gene assigned. KEGG R08835.
- cyclo-Dopa 5-O-glucoside + Betalamic acid <-> H2O + Betanin in the inside. cyclo-Dopa 5-O-glucoside + Betalamic acid <=> Betanin + H2O, no gene assigned. KEGG R08820.
- Oxygen + 4 4-Hydroxylamino-2,6-dinitrotoluene <-> 4 H2O + 2 2,2',6,6'-Tetranitro-4,4'-azoxytoluene in the inside. 4 4-Hydroxylamino-2,6-dinitrotoluene + Oxygen <=> 2 2,2',6,6'-Tetranitro-4,4'-azoxytoluene + 4 H2O, no gene assigned. KEGG R08020.

Subsystem: Spontaneous